Vitamin B6 metabolism in Clostridium sp. L2-50
Subsystem of 411489.0 (lanl/friendlyNets), a genome-scale metabolic model of Clostridium sp. L2-50. It holds 6 reactions and 5 genes.
The model file names no subsystems; reactions are grouped by the subsystem or pathway that their identifiers have in BiGG, VMH, KEGG or MetaCyc, so a group may be only a fragment of its pathway.

1. ATP:pyridoxal 5'-phosphotransferase, EC 2.7.1.35
   Pyridoxal + ATP → Pyridoxal phosphate + ADP + H+  (cytosol)
   Genes: EDO57703.1

2. O-Phospho-4-hydroxy-L-threonine phospho-lyase (adding water), EC 4.2.3.1
   4-(Phosphonooxy)-threonine + H2O → 4-Hydroxy-L-threonine + Phosphate  (cytosol)
   Genes: EDO58621.1

3. ATP:pyridoxine 5'-phosphotransferase, EC 2.7.1.-, 2.7.1.35
   Pyridoxol + ATP → Pyridoxine phosphate + ADP + H+  (cytosol)
   Genes: EDO57703.1

4. ATP:pyridoxal 5'-phosphotransferase, EC 2.7.1.35
   PM + ATP → Pyridoxamine phosphate + ADP + H+  (cytosol)
   Genes: EDO57703.1

5. Pyridoxal 5-phosphate synthase
   L-Glutamine + Glyceraldehyde3-phosphate + D-Ribulose5-phosphate → 3 H2O + Phosphate + Pyridoxal phosphate + L-Glutamate + H+  (cytosol)
   Genes: EDO57142.1 or EDO57143.1

6. O-Phospho-4-hydroxy-L-threonine:2-oxoglutarate aminotransferase, EC 2.6.1.52
   2-Oxoglutarate + 4-(Phosphonooxy)-threonine ⇌ 2-Oxo-3-hydroxy-4-phosphobutanoate + L-Glutamate  (cytosol)
   Genes: EDO56552.1

Genes: EDO57703.1, EDO58621.1, EDO57142.1, EDO57143.1, EDO56552.1